Glycerolipid metabolism in Cupriavidus necator (strain ATCC 43291 / DSM 13513 / N-1)
Subsystem of Path2Models BMID000000140972, a genome-scale metabolic model of Cupriavidus necator (strain ATCC 43291 / DSM 13513 / N-1). It holds 11 reactions and 46 genes.
The model assigns no subsystems; reactions are grouped by the KEGG pathway of their KEGG reaction, so a group may be only a fragment of its pathway. Arrows are two-way because the pipeline did not curate directions.

1. ATP:(R)-glycerate 3-phosphotransferase (MNXR2756_i), EC 2.7.1.31
   H(+) + 3-phospho-D-glycerate + ADP ⇌ D-glycerate + ATP  (intracellular)
   Genes: CNE_RS34830 [CNE_BB1p10190] or MetaCyc_GH0Z_7173_MONOMER or MetaCyc_GH0Z_4252_MONOMER or MetaCyc_GH0Z_4253_MONOMER

2. D-Glyceraldehyde:NAD+ oxidoreductase (MNXR2740_i), EC 1.2.1.3
   H2O + D-glyceraldehyde + NAD(+) ⇌ 2 H(+) + NADH(2-) + D-glycerate  (intracellular)
   Genes: CNE_RS03660 [CNE_1c07510] or CNE_RS08375 [CNE_1c17170] or amaB [CNE_1c32830] or CNE_RS27035 [CNE_2c18350] or adh [CNE_2c19240] or CNE_RS32935 [CNE_BB1p06050] or CNE_RS33505 [CNE_BB1p07320] or MetaCyc_GH0Z_6700_MONOMER or MetaCyc_GH0Z_6758_MONOMER or MetaCyc_GH0Z_6765_MONOMER or MetaCyc_GH0Z_7028_MONOMER or MetaCyc_GH0Z_7077_MONOMER or MetaCyc_GH0Z_7139_MONOMER or MetaCyc_GH0Z_7152_MONOMER or MetaCyc_GH0Z_751_MONOMER or MetaCyc_GH0Z_1797_MONOMER or MetaCyc_GH0Z_7709_MONOMER or MetaCyc_GH0Z_7718_MONOMER or MetaCyc_GH0Z_4374_MONOMER or MetaCyc_GH0Z_4489_MONOMER or MetaCyc_GH0Z_5458_MONOMER or MetaCyc_GH0Z_5611_MONOMER

3. propane-1,3-diol:NAD+ 1-oxidoreductase (MNXR7174_i), EC 1.1.1.202
   H(+) + NADH(2-) + 3-hydroxypropanal ⇌ propane-1,3-diol + NAD(+)  (intracellular)
   Genes: MetaCyc_GH0Z_5825_MONOMER

4. 1-acylglycerol acylhydrolase (MNXR26352_i), EC 3.1.1.23, 3.1.1.79
   H2O + a monoacylglycerol ⇌ H(+) + fatty acid anion + alditol  (intracellular)

5. triacylglycerol acylhydrolase (MNXR32817_i), EC 3.1.1.3, 3.1.1.34, 3.1.1.79
   H2O + a triacylglycerol ⇌ H(+) + 1,2-diacyl-sn-glycerol + fatty acid anion  (intracellular)
   Genes: MetaCyc_GH0Z_6424_MONOMER or MetaCyc_GH0Z_1308_MONOMER or MetaCyc_GH0Z_1312_MONOMER

6. ATP:1,2-diacylglycerol 3-phosphotransferase (MNXR1417_i), EC 2.7.1.107
   H(+) + a 1,2-diacylglycerol-3-phosphate + ADP ⇌ ATP + 1,2-diacyl-sn-glycerol  (intracellular)
   Genes: CNE_RS04710 [CNE_1c09700] or MetaCyc_GH0Z_548_MONOMER or MetaCyc_GH0Z_970_MONOMER

7. 1,2-diacyl-sn-glycerol 3-phosphate phosphohydrolase (MNXR4097_i), EC 3.1.3.4, 3.1.3.81
   1,2-diacyl-sn-glycerol + phosphate ⇌ a 1,2-diacylglycerol-3-phosphate + H2O  (intracellular)
   Genes: CNE_RS04710 [CNE_1c09700]

8. acyl-CoA:1-acyl-sn-glycerol-3-phosphate 2-O-acyltransferase (MNXR7806_i), EC 2.3.1.51
   a 1,2-diacylglycerol-3-phosphate + CoA ⇌ 1-acyl-sn-glycerol 3-phosphate + acyl-CoA  (intracellular)
   Genes: CNE_RS02665 [CNE_1c05410] or CNE_RS13940 [CNE_1c28610] or MetaCyc_GH0Z_1619_MONOMER or MetaCyc_GH0Z_2021_MONOMER or MetaCyc_GH0Z_541_MONOMER or MetaCyc_GH0Z_2861_MONOMER

9. acyl-CoA:sn-glycerol-3-phosphate 1-O-acyltransferase (MNXR6027_i), EC 2.3.1.15
   CoA + 1-acyl-sn-glycerol 3-phosphate ⇌ acyl-CoA + sn-glycerol 3-phosphate(2-)  (intracellular)
   Genes: plsY [CNE_1c06140] or plsX [CNE_1c24540] or MetaCyc_GH0Z_614_MONOMER

10. ATP:glycerol 3-phosphotransferase (MNXR2771_i), EC 2.7.1.30
   H(+) + sn-glycerol 3-phosphate(2-) + ADP ⇌ ATP + alditol  (intracellular)
   Genes: glpK [CNE_1c23920] or CNE_RS23800 [CNE_2c11740] or MetaCyc_GH0Z_2392_MONOMER or MetaCyc_GH0Z_4863_MONOMER

11. sn-glycerol-3-phosphate phosphohydrolase (MNXR2452_i), EC 3.1.3.21
   H2O + sn-glycerol 3-phosphate(2-) ⇌ alditol + phosphate  (intracellular)
   Genes: glpK [CNE_1c23920] or CNE_RS23800 [CNE_2c11740]

Genes: CNE_RS34830, MetaCyc_GH0Z_7173_MONOMER, MetaCyc_GH0Z_4252_MONOMER, MetaCyc_GH0Z_4253_MONOMER, CNE_RS02665, CNE_RS13940, MetaCyc_GH0Z_1619_MONOMER, MetaCyc_GH0Z_2021_MONOMER, MetaCyc_GH0Z_541_MONOMER, MetaCyc_GH0Z_2861_MONOMER, plsY, plsX, MetaCyc_GH0Z_614_MONOMER, glpK, CNE_RS23800, MetaCyc_GH0Z_2392_MONOMER, MetaCyc_GH0Z_4863_MONOMER, CNE_RS03660, CNE_RS08375, amaB, CNE_RS27035, adh, CNE_RS32935, CNE_RS33505, MetaCyc_GH0Z_6700_MONOMER, MetaCyc_GH0Z_6758_MONOMER, MetaCyc_GH0Z_6765_MONOMER, MetaCyc_GH0Z_7028_MONOMER, MetaCyc_GH0Z_7077_MONOMER, MetaCyc_GH0Z_7139_MONOMER, MetaCyc_GH0Z_7152_MONOMER, MetaCyc_GH0Z_751_MONOMER, MetaCyc_GH0Z_1797_MONOMER, MetaCyc_GH0Z_7709_MONOMER, MetaCyc_GH0Z_7718_MONOMER, MetaCyc_GH0Z_4374_MONOMER, MetaCyc_GH0Z_4489_MONOMER, MetaCyc_GH0Z_5458_MONOMER, MetaCyc_GH0Z_5611_MONOMER, CNE_RS04710, MetaCyc_GH0Z_548_MONOMER, MetaCyc_GH0Z_970_MONOMER, MetaCyc_GH0Z_5825_MONOMER, MetaCyc_GH0Z_6424_MONOMER, MetaCyc_GH0Z_1308_MONOMER, MetaCyc_GH0Z_1312_MONOMER